A KEGG organism pathway
Organism: Mycoplasmoides gallisepticum VA94_7994-1-7P (Prokaryotes > Bacteria > Mycoplasmatota > Mycoplasmoides) (part 2 of 2)
Derived from the reference map by orthology, which does not show that the pathway is active here.

Further reactions
- Phosphoenolpyruvate <=> Pyruvate. Nucleoside triphosphate + Pyruvate <=> NDP + Phosphoenolpyruvate (R02320, EC 2.7.1.40). Catalysed by pyruvate kinase: pykF.
- 2-Oxoglutarate <=> Succinyl-CoA. 2-Oxoglutarate + CoA + NAD+ <=> Succinyl-CoA + CO2 + NADH + H+ (R08549, EC 1.2.1.105). Catalysed by dihydrolipoyl dehydrogenase: lpd.
- (S)-Methylmalonate semialdehyde <=> Methylmalonate. (S)-Methylmalonate semialdehyde + NAD+ + H2O <=> Methylmalonate + NADH + H+ (R03869, EC 1.2.1.3). Catalysed by aldehyde dehydrogenase (NAD+): HFMG94VAA_5349, HFMG94VAA_5511.
- Itaconate <=> Itaconyl-CoA. Succinyl-CoA + Itaconate <=> Succinate + Itaconyl-CoA (R02407, EC 2.8.3.-). Catalysed by itaconate CoA-transferase: ach1 (HFMG94VAA_2944).
- GTP <=> Guanosine 3'-diphosphate 5'-triphosphate. ATP + GTP <=> AMP + Guanosine 3'-diphosphate 5'-triphosphate (R00429, EC 2.7.6.5). Catalysed by GTP diphosphokinase / guanosine-3',5'-bis(diphosphate) 3'-diphosphatase: spoT (HFMG94VAA_1557).
- Guanosine 3',5'-bis(diphosphate) <=> GDP. Guanosine 3',5'-bis(diphosphate) + H2O <=> GDP + Diphosphate (R00336, EC 3.1.7.2). Catalysed by GTP diphosphokinase / guanosine-3',5'-bis(diphosphate) 3'-diphosphatase: spoT.
- GDP <=> GTP. GTP + Pyruvate <=> GDP + Phosphoenolpyruvate (R00430, EC 2.7.1.40). Catalysed by pyruvate kinase: pykF.
- Guanine <=> GMP. GMP + Diphosphate <=> Guanine + 5-Phospho-alpha-D-ribose 1-diphosphate (R01229, EC 2.4.2.8). Catalysed by hypoxanthine phosphoribosyltransferase: hpt (HFMG94VAA_0173).
- Xanthine <=> Xanthosine 5'-phosphate. Xanthosine 5'-phosphate + Diphosphate <=> Xanthine + 5-Phospho-alpha-D-ribose 1-diphosphate (R02142, EC 2.4.2.8). Catalysed by hypoxanthine phosphoribosyltransferase: hpt.
- Xanthosine <=> Xanthine. Xanthosine + Orthophosphate <=> Xanthine + alpha-D-Ribose 1-phosphate (R02297, EC 2.4.2.1). Catalysed by purine-nucleoside phosphorylase: deoD.
- Deoxyguanosine <=> Guanine. Deoxyguanosine + Orthophosphate <=> Guanine + 2-Deoxy-D-ribose 1-phosphate (R01969, EC 2.4.2.1). Catalysed by purine-nucleoside phosphorylase: deoD.
- Folinic acid <=> 5,10-Methenyltetrahydrofolate. ATP + Folinic acid + H+ <=> ADP + Orthophosphate + 5,10-Methenyltetrahydrofolate (R02301, EC 6.3.3.2). Catalysed by 5-formyltetrahydrofolate cyclo-ligase: HFMG94VAA_2955.
- Tetrahydrofolate <=> 10-Formyltetrahydrofolate. L-Methionyl-tRNA + 10-Formyltetrahydrofolate <=> Tetrahydrofolate + N-Formylmethionyl-tRNA (R03940, EC 2.1.2.9). Catalysed by methionyl-tRNA formyltransferase: fmt (HFMG94VAA_0960).
- Adenosine <=> Adenine. Adenosine + Orthophosphate <=> Adenine + alpha-D-Ribose 1-phosphate (R01561, EC 2.4.2.1). Catalysed by purine-nucleoside phosphorylase: deoD.
- AMP <=> Adenine. AMP + Diphosphate <=> Adenine + 5-Phospho-alpha-D-ribose 1-diphosphate (R00190, EC 2.4.2.7). Catalysed by adenine phosphoribosyltransferase: apt (HFMG94VAA_1593).
- dATP <=> dADP. dATP + Pyruvate <=> dADP + Phosphoenolpyruvate (R01138, EC 2.7.1.40). Catalysed by pyruvate kinase: pykF.
- dADP <=> dAMP. ATP + dAMP <=> ADP + dADP (R01547, EC 2.7.4.3). Catalysed by adenylate kinase: adk.
- Deoxyadenosine <=> Adenine. Deoxyadenosine + Orthophosphate <=> Adenine + 2-Deoxy-D-ribose 1-phosphate (R02557, EC 2.4.2.1). Catalysed by purine-nucleoside phosphorylase: deoD.
- 1-(5'-Phosphoribosyl)-5-amino-4-imidazolecarboxamide <=> 5-Amino-4-imidazolecarboxyamide. 1-(5'-Phosphoribosyl)-5-amino-4-imidazolecarboxamide + Diphosphate <=> 5-Amino-4-imidazolecarboxyamide + 5-Phospho-alpha-D-ribose 1-diphosphate (R04378, EC 2.4.2.7). Catalysed by adenine phosphoribosyltransferase: apt.
- Hypoxanthine <=> Deoxyinosine. Deoxyinosine + Orthophosphate <=> Hypoxanthine + 2-Deoxy-D-ribose 1-phosphate (R02748, EC 2.4.2.1). Catalysed by purine-nucleoside phosphorylase: deoD.
- IMP <=> Hypoxanthine. IMP + Diphosphate <=> Hypoxanthine + 5-Phospho-alpha-D-ribose 1-diphosphate (R01132, EC 2.4.2.8). Catalysed by hypoxanthine phosphoribosyltransferase: hpt.
- Dimethylallyl diphosphate <=> tRNA containing 6-isopentenyladenosine. Dimethylallyl diphosphate + tRNA adenine <=> Diphosphate + tRNA containing 6-isopentenyladenosine (R01122, EC 2.5.1.75). Catalysed by tRNA dimethylallyltransferase: miaA (HFMG94VAA_1377).
- D-Fructose 1-phosphate <=> Glycerone phosphate. D-Fructose 1-phosphate <=> Glycerone phosphate + D-Glyceraldehyde (R02568, EC 4.1.2.13). Catalysed by fructose-bisphosphate aldolase, class II: fba.
- D-Fructose <=> D-Fructose 1-phosphate. Protein N(pi)-phospho-L-histidine + D-Fructose <=> Protein histidine + D-Fructose 1-phosphate (R03232, EC 2.7.1.202). Catalysed by fructose PTS system EIIBC or EIIC component: fruA (HFMG94VAA_5136).
- alpha-D-Glucose 6-phosphate <=> alpha-D-Glucose. Protein N(pi)-phospho-L-histidine + D-Glucose <=> Protein histidine + alpha-D-Glucose 6-phosphate (R02738, EC 2.7.1.199). Catalysed by glucose PTS system EIICBA or EIICB component: ptsG_1 (HFMG94VAA_0997).
- Cytidine <=> Uridine. Cytidine + H2O <=> Uridine + Ammonia (R01878, EC 3.5.4.5). Catalysed by cytidine deaminase: cdd (HFMG94VAA_4525).
- CMP <=> Cytidine. ATP + Cytidine <=> ADP + CMP (R00513, EC 2.7.1.48). Catalysed by uridine kinase: udk (HFMG94VAA_3452).
- CMP <=> Cytidine. UTP + Cytidine <=> UDP + CMP (R00516). Catalysed by uridine kinase: udk.
- CMP <=> Cytidine. GTP + Cytidine <=> GDP + CMP (R00517, EC 2.7.1.48). Catalysed by uridine kinase: udk.
- CMP <=> Cytidine. dATP + Cytidine <=> dADP + CMP (R01548). Catalysed by uridine kinase: udk.
- CMP <=> Cytidine. dGTP + Cytidine <=> dGDP + CMP (R02091). Catalysed by uridine kinase: udk.
- CMP <=> Cytidine. dCTP + Cytidine <=> dCDP + CMP (R02371). Catalysed by uridine kinase: udk.
- CMP <=> Cytidine. dUTP + Cytidine <=> dUDP + CMP (R02372). Catalysed by uridine kinase: udk.
- CDP <=> CMP. ATP + CMP <=> ADP + CDP (R00512, EC 2.7.4.25). Catalysed by CMP/dCMP kinase: cmk (HFMG94VAA_1314).
- dUDP <=> dUMP. ATP + dUMP <=> ADP + dUDP (R02098, EC 2.7.4.9). Catalysed by dTMP kinase: tmk.
- dUMP <=> dCMP. dCMP + H2O <=> dUMP + Ammonia (R01663, EC 3.5.4.12). Catalysed by dCMP deaminase: folA_cd (HFMG94VAA_0350).
- L-Serine <=> 5,10-Methylenetetrahydromethanopterin. L-Serine + 5,6,7,8-Tetrahydromethanopterin <=> 5,10-Methylenetetrahydromethanopterin + Glycine + H2O (R09099, EC 2.1.2.1). Catalysed by glycine hydroxymethyltransferase: glyA.
- UMP <=> Uracil. UMP + Diphosphate <=> Uracil + 5-Phospho-alpha-D-ribose 1-diphosphate (R00966, EC 2.4.2.9). Catalysed by uracil phosphoribosyltransferase: upp (HFMG94VAA_2343).
- UMP <=> Uridine. UTP + Uridine <=> UDP + UMP (R00967). Catalysed by uridine kinase: udk.
- UMP <=> Uridine. GTP + Uridine <=> GDP + UMP (R00968, EC 2.7.1.48). Catalysed by uridine kinase: udk.
- UMP <=> Uridine. ITP + Uridine <=> IDP + UMP (R00970). Catalysed by uridine kinase: udk.
- UMP <=> Uridine. dGTP + Uridine <=> dGDP + UMP (R01880). Catalysed by uridine kinase: udk.
- UMP <=> Uridine. dTTP + Uridine <=> dTDP + UMP (R02097). Catalysed by uridine kinase: udk.
- UMP <=> Uridine. dCTP + Uridine <=> dCDP + UMP (R02327). Catalysed by uridine kinase: udk.
- UMP <=> Uridine. dUTP + Uridine <=> dUDP + UMP (R02332). Catalysed by uridine kinase: udk.
- Thiamin diphosphate <=> Thiamin monophosphate. Thiamin diphosphate + H2O <=> Thiamin monophosphate + Orthophosphate (R00615, EC 3.6.1.-). Catalysed by ribosome biogenesis GTPase / thiamine phosphate phosphatase: rsgA.
- Thiamin diphosphate <=> Thiamin triphosphate. Thiamin diphosphate + ADP <=> Thiamin triphosphate + AMP (R11319, EC 2.7.4.3). Catalysed by adenylate kinase: adk.
- D-Glucuronolactone <=> D-Glucarate. D-Glucuronolactone + NAD+ + 2 H2O <=> D-Glucarate + NADH + H+ (R02957, EC 1.2.1.3). Catalysed by aldehyde dehydrogenase (NAD+): HFMG94VAA_5349, HFMG94VAA_5511.
- Indole-3-acetaldehyde <=> Indole-3-acetate. Indole-3-acetaldehyde + NAD+ + H2O <=> Indole-3-acetate + NADH + H+ (R02678, EC 1.2.1.3). Catalysed by aldehyde dehydrogenase (NAD+): HFMG94VAA_5349, HFMG94VAA_5511.
- Nicotinate D-ribonucleoside <=> Nicotinate. Nicotinate D-ribonucleoside + Orthophosphate <=> Nicotinate + alpha-D-Ribose 1-phosphate + H+ (R02295, EC 2.4.2.1). Catalysed by purine-nucleoside phosphorylase: deoD.
- NAD+ <=> NADP+. ATP + NAD+ <=> ADP + NADP+ (R00104, EC 2.7.1.23). Catalysed by NAD+ kinase: ppnK (HFMG94VAA_4229).
- dGDP <=> dGTP. dGTP + Pyruvate <=> dGDP + Phosphoenolpyruvate (R01858, EC 2.7.1.40). Catalysed by pyruvate kinase: pykF.
- dGDP <=> dGMP. ATP + dGMP <=> ADP + dGDP (R02090, EC 2.7.4.8). Catalysed by guanylate kinase: gmk.
- dCDP <=> dCMP. ATP + dCMP <=> ADP + dCDP (R01665, EC 2.7.4.25). Catalysed by CMP/dCMP kinase: cmk.
- L-Citrulline <=> L-Arginine. L-Arginine + H2O <=> L-Citrulline + Ammonia (R00552, EC 3.5.3.6). Catalysed by arginine deiminase: arcA (HFMG94VAA_2638), arcA (HFMG94VAA_3451).
- Thymine <=> Thymidine. Thymidine + Orthophosphate <=> Thymine + 2-Deoxy-D-ribose 1-phosphate (R01570, EC 2.4.2.4). Catalysed by thymidine phosphorylase: deoA (HFMG94VAA_4535).
- Thymidine <=> dTMP. ATP + Thymidine <=> ADP + dTMP (R01567, EC 2.7.1.21). Catalysed by thymidine kinase: tdk (HFMG94VAA_5117).
- Galactosylceramide <=> GM4. Galactosylceramide + N-Acetylneuraminate <=> GM4 + H2O (R04018, EC 3.2.1.18). Catalysed by sialidase-1: HFMG94VAA_4386.
- Propanoate <=> Propanoyl phosphate. ATP + Propanoate <=> ADP + Propanoyl phosphate (R01353, EC 2.7.2.1). Catalysed by acetate kinase: ackA.
- D-Tagatose 6-phosphate <=> D-Tagatose 1,6-bisphosphate. D-Tagatose 6-phosphate + ATP <=> D-Tagatose 1,6-bisphosphate + ADP (R03236, EC 2.7.1.11). Catalysed by 6-phosphofructokinase 1: pfkA.
- D-Tagatose 6-phosphate <=> D-Tagatose 1,6-bisphosphate. CTP + D-Tagatose 6-phosphate <=> CDP + D-Tagatose 1,6-bisphosphate (R03237, EC 2.7.1.11). Catalysed by 6-phosphofructokinase 1: pfkA.
- D-Tagatose 6-phosphate <=> D-Tagatose 1,6-bisphosphate. UTP + D-Tagatose 6-phosphate <=> UDP + D-Tagatose 1,6-bisphosphate (R03238, EC 2.7.1.11). Catalysed by 6-phosphofructokinase 1: pfkA.
- D-Tagatose 6-phosphate <=> D-Tagatose 1,6-bisphosphate. ITP + D-Tagatose 6-phosphate <=> IDP + D-Tagatose 1,6-bisphosphate (R03239, EC 2.7.1.11). Catalysed by 6-phosphofructokinase 1: pfkA.
- 4-Aminobutyraldehyde <=> 4-Aminobutanoate. 4-Aminobutyraldehyde + NADP+ + H2O <=> 4-Aminobutanoate + NADPH + H+ (R01986, EC 1.2.1.3). Catalysed by aldehyde dehydrogenase (NAD+): HFMG94VAA_5349, HFMG94VAA_5511.
- 4-Aminobutyraldehyde <=> 4-Aminobutanoate. 4-Aminobutyraldehyde + NAD+ + H2O <=> 4-Aminobutanoate + NADH + H+ (R02549, EC 1.2.1.3). Catalysed by aldehyde dehydrogenase (NAD+): HFMG94VAA_5349, HFMG94VAA_5511.
- 3'-Phosphoadenylyl sulfate <=> Adenylyl sulfate. 3'-Phosphoadenylyl sulfate + H2O <=> Adenylyl sulfate + Orthophosphate (R00508, EC 3.1.3.7). Catalysed by bifunctional oligoribonuclease and PAP phosphatase NrnA: HFMG94VAA_0266, HFMG94VAA_3801.
- sn-Glycerol 3-phosphate <=> Glycerone phosphate. sn-Glycerol 3-phosphate + NAD+ <=> Glycerone phosphate + NADH + H+ (R00842, EC 1.1.1.94). Catalysed by glycerol-3-phosphate dehydrogenase (NAD(P)+): gpsA (HFMG94VAA_2245).
- sn-Glycerol 3-phosphate <=> Glycerone phosphate. sn-Glycerol 3-phosphate + NADP+ <=> Glycerone phosphate + NADPH + H+ (R00844, EC 1.1.1.94). Catalysed by glycerol-3-phosphate dehydrogenase (NAD(P)+): gpsA.
- sn-Glycerol 3-phosphate <=> Glycerol. ATP + Glycerol <=> ADP + sn-Glycerol 3-phosphate (R00847, EC 2.7.1.30). Catalysed by glycerol kinase: glpK (HFMG94VAA_0093).
- sn-Glycerol 3-phosphate <=> Glycerone phosphate. sn-Glycerol 3-phosphate + FAD <=> Glycerone phosphate + FADH2 (R00848, EC 1.1.5.3). Catalysed by glycerol-3-phosphate dehydrogenase: glpO (HFMG94VAA_0098).
- sn-Glycerol 3-phosphate <=> 1-Acyl-sn-glycerol 3-phosphate. Acyl phosphate + sn-Glycerol 3-phosphate <=> 1-Acyl-sn-glycerol 3-phosphate + Orthophosphate (R12241, EC 2.3.1.275). Catalysed by acyl phosphate:glycerol-3-phosphate acyltransferase: HFMG94VAA_2997.
- CDP-diacylglycerol <=> Phosphatidylglycerophosphate. CDP-diacylglycerol + sn-Glycerol 3-phosphate <=> CMP + Phosphatidylglycerophosphate (R01801, EC 2.7.8.5). Catalysed by CDP-diacylglycerol---glycerol-3-phosphate 3-phosphatidyltransferase: pgsA (HFMG94VAA_2099).
- D-Glucose 6-phosphate <=> D-Fructose 6-phosphate (R00771, EC 5.3.1.9). Catalysed by glucose-6-phosphate isomerase: pgi.
- Cys-Gly <=> Glycine + L-Cysteine. Cys-Gly + H2O <=> L-Cysteine + Glycine (R00899, EC 3.4.11.1). Catalysed by leucyl aminopeptidase: pepA (HFMG94VAA_3493).
- R-S-Cysteinylglycine <=> S-Substituted L-cysteine. R-S-Cysteinylglycine + H2O <=> S-Substituted L-cysteine + Glycine (R04951, EC 3.4.11.1). Catalysed by leucyl aminopeptidase: pepA.
- L-Asparagine <=> L-Aspartate. ATP + L-Aspartate + Ammonia <=> AMP + Diphosphate + L-Asparagine (R00483, EC 6.3.1.1). Catalysed by aspartate--ammonia ligase: asnA (HFMG94VAA_4844).
- Imidazole-4-acetaldehyde <=> Imidazole-4-acetate. Imidazole-4-acetaldehyde + NAD+ + H2O <=> Imidazole-4-acetate + NADH + H+ (R04065, EC 1.2.1.3). Catalysed by aldehyde dehydrogenase (NAD+): HFMG94VAA_5349, HFMG94VAA_5511.
- Nicotinamide-beta-riboside <=> Nicotinamide. Nicotinamide-beta-riboside + Orthophosphate <=> Nicotinamide + alpha-D-Ribose 1-phosphate (R02294, EC 2.4.2.1). Catalysed by purine-nucleoside phosphorylase: deoD.
- Nicotinamide D-ribonucleotide <=> NAD+. ATP + Nicotinamide D-ribonucleotide <=> Diphosphate + NAD+ (R00137, EC 2.7.7.18). Catalysed by nicotinate-nucleotide adenylyltransferase: nadD.
- Nicotinamide D-ribonucleotide <=> Nicotinamide. Nicotinamide D-ribonucleotide + Diphosphate <=> Nicotinamide + 5-Phospho-alpha-D-ribose 1-diphosphate (R01271, EC 2.4.2.12). Catalysed by nicotinamide phosphoribosyltransferase: HFMG94VAA_4856.
- Deoxycytidine <=> Deoxyuridine. Deoxycytidine + H2O <=> Deoxyuridine + Ammonia (R02485, EC 3.5.4.5). Catalysed by cytidine deaminase: cdd.
- Deoxyuridine <=> dUMP. ATP + Deoxyuridine <=> ADP + dUMP (R02099, EC 2.7.1.21). Catalysed by thymidine kinase: tdk.
- Deoxyuridine <=> Uracil. Deoxyuridine + Orthophosphate <=> Uracil + 2-Deoxy-D-ribose 1-phosphate (R02484, EC 2.4.2.4, 2.4.2.1). Catalysed by thymidine phosphorylase: deoA; purine-nucleoside phosphorylase: deoD.
- beta-D-Fructose 6-phosphate <=> alpha-D-Glucose 6-phosphate. alpha-D-Glucose 6-phosphate <=> beta-D-Fructose 6-phosphate (R02740, EC 5.3.1.9). Catalysed by glucose-6-phosphate isomerase: pgi.
- 2-Deoxy-D-ribose 5-phosphate <=> D-Glyceraldehyde 3-phosphate. 2-Deoxy-D-ribose 5-phosphate <=> D-Glyceraldehyde 3-phosphate + Acetaldehyde (R01066, EC 4.1.2.4). Catalysed by deoxyribose-phosphate aldolase: deoC_2 (HFMG94VAA_4537).
- 3-Mercaptolactate <=> Mercaptopyruvate. 3-Mercaptolactate + NAD+ <=> Mercaptopyruvate + NADH + H+ (R03104, EC 1.1.1.27). Catalysed by L-lactate dehydrogenase: ldh.
- 4-Trimethylammoniobutanal <=> 4-Trimethylammoniobutanoate. 4-Trimethylammoniobutanal + NAD+ + H2O <=> 4-Trimethylammoniobutanoate + NADH + H+ (R03283, EC 1.2.1.3). Catalysed by aldehyde dehydrogenase (NAD+): HFMG94VAA_5349, HFMG94VAA_5511.
- 2',3'-Cyclic AMP <=> 3'-AMP. 2',3'-Cyclic AMP + H2O <=> 3'-AMP (R03537, EC 3.1.4.16). Catalysed by 2',3'-cyclic-nucleotide 2'-phosphodiesterase: HFMG94VAA_2953.
- 2',3'-Cyclic UMP <=> 3'-UMP. 2',3'-Cyclic UMP + H2O <=> 3'-UMP (R03538, EC 3.1.4.16). Catalysed by 2',3'-cyclic-nucleotide 2'-phosphodiesterase: HFMG94VAA_2953.
- D-Allose 6-phosphate <=> D-Allulose 6-phosphate (R09030, EC 5.3.1.6). Catalysed by ribose 5-phosphate isomerase B: rpiB.
- L-Selenocysteine <=> L-Alanine + Hydrogen selenide. L-Selenocysteine + Reduced acceptor <=> Hydrogen selenide + L-Alanine + Acceptor (R03599, EC 4.4.1.16). Catalysed by cysteine desulfurase / selenocysteine lyase: csdB (HFMG94VAA_2221).
- Glutaminyl-tRNA <=> L-Glutamyl-tRNA(Gln). Glutaminyl-tRNA + L-Glutamate + Orthophosphate + ADP <=> L-Glutamyl-tRNA(Gln) + L-Glutamine + ATP + H2O (R03905, EC 6.3.5.7). Catalysed by aspartyl-tRNA(Asn)/glutamyl-tRNA(Gln) amidotransferase subunit A: gatA (HFMG94VAA_4801); aspartyl-tRNA(Asn)/glutamyl-tRNA(Gln) amidotransferase subunit B: gatB (HFMG94VAA_4793).
- L-Glutamyl-tRNA(Gln) <=> L-Glutamate. ATP + L-Glutamate + tRNA(Gln) <=> AMP + Diphosphate + L-Glutamyl-tRNA(Gln) (R03651, EC 6.1.1.24). Catalysed by nondiscriminating glutamyl-tRNA synthetase: gltX.
- 2',3'-Cyclic CMP <=> 3'-CMP. 2',3'-Cyclic CMP + H2O <=> 3'-CMP (R03929, EC 3.1.4.16). Catalysed by 2',3'-cyclic-nucleotide 2'-phosphodiesterase: HFMG94VAA_2953.
- GM3 <=> Lactosylceramide. Lactosylceramide + N-Acetylneuraminate <=> GM3 + H2O (R03491, EC 3.2.1.18). Catalysed by sialidase-1: HFMG94VAA_4386.
- 5-Hydroxyindoleacetaldehyde <=> 5-Hydroxyindoleacetate. 5-Hydroxyindoleacetaldehyde + NAD+ + H2O <=> 5-Hydroxyindoleacetate + H+ + NADH (R04903, EC 1.2.1.3). Catalysed by aldehyde dehydrogenase (NAD+): HFMG94VAA_5349, HFMG94VAA_5511.
- L-Selenomethionine <=> Selenomethionyl-tRNA(Met). ATP + L-Selenomethionine + tRNA(Met) <=> AMP + Diphosphate + Selenomethionyl-tRNA(Met) (R04773, EC 6.1.1.10). Catalysed by methionyl-tRNA synthetase: metG (HFMG94VAA_1300).
- 2',3'-Cyclic GMP <=> Guanosine 3'-phosphate. 2',3'-Cyclic GMP + H2O <=> Guanosine 3'-phosphate (R05135, EC 3.1.4.16). Catalysed by 2',3'-cyclic-nucleotide 2'-phosphodiesterase: HFMG94VAA_2953.
- trans-3-Chloroacrylic acid <=> trans-3-Chloroallyl aldehyde. trans-3-Chloroallyl aldehyde + H2O <=> trans-3-Chloroacrylic acid + 2 H+ (R05237, EC 1.2.1.3). Catalysed by aldehyde dehydrogenase (NAD+): HFMG94VAA_5349, HFMG94VAA_5511.
- cis-3-Chloroacrylic acid <=> cis-3-Chloroallyl aldehyde. cis-3-Chloroallyl aldehyde + H2O <=> cis-3-Chloroacrylic acid + 2 H+ (R05238, EC 1.2.1.3). Catalysed by aldehyde dehydrogenase (NAD+): HFMG94VAA_5349, HFMG94VAA_5511.
- Chloroacetic acid <=> Chloroacetaldehyde. Chloroacetaldehyde + NAD+ + H2O <=> Chloroacetic acid + NADH + H+ (R05286, EC 1.2.1.3). Catalysed by aldehyde dehydrogenase (NAD+): HFMG94VAA_5349, HFMG94VAA_5511.
- (R)-Lipoate <=> Lipoyl-AMP. ATP + (R)-Lipoate <=> Diphosphate + Lipoyl-AMP (R07770, EC 6.3.1.20). Catalysed by lipoate---protein ligase: lplA.
- (R)-Lipoate <=> Enzyme N6-(lipoyl)lysine. ATP + (R)-Lipoate + [Lipoyl-carrier protein]-L-lysine <=> Protein N6-(lipoyl)lysine + AMP + Diphosphate (R11143, EC 6.3.1.20). Catalysed by lipoate---protein ligase: lplA.
- Acyl-[acyl-carrier protein] <=> Acyl phosphate. Acyl-[acyl-carrier protein] + Orthophosphate <=> Acyl phosphate + Acyl-carrier protein (R12240, EC 2.3.1.274). Catalysed by phosphate acyltransferase: plsX (HFMG94VAA_3769).
- (R)-Lipoate <=> Lipoylprotein. ATP + (R)-Lipoate + Glycine cleavage system H <=> Lipoylprotein + AMP + Diphosphate (R12433, EC 6.3.1.20). Catalysed by lipoate---protein ligase: lplA.
- Dihydrolipoate <=> Dihydrolipoyl-AMP. ATP + Dihydrolipoate <=> Dihydrolipoyl-AMP + Diphosphate (R12434). Catalysed by lipoate---protein ligase: lplA.

Other genes on the map
- atpB (HFMG94VAA_2361): ATP synthase F0 a chain [K02108]
- atpF (HFMG94VAA_2369): ATP synthase B chain [K02109]
- atpE (HFMG94VAA_2368): ATP synthase C chain [K02110]
- atpA (HFMG94VAA_2378): ATP synthase F1 subunit alpha [K02111; EC 7.1.2.2, 7.2.2.1]
- aptA (HFMG94VAA_5067): F0F1 ATP synthase subunit alpha [K02111; EC 7.1.2.2, 7.2.2.1]
- atpD (HFMG94VAA_2396): ATP synthase F1 subunit beta [K02112; EC 7.1.2.2, 7.2.2.1]
- atpD (HFMG94VAA_5463): F0F1 ATP synthase subunit beta domain protein [K02112; EC 7.1.2.2, 7.2.2.1]
- atpH (HFMG94VAA_2373): ATP synthase F1 delta chain [K02113]
- atpC (HFMG94VAA_2409): F-type H+-transporting ATPase subunit epsilon [K02114]
- atpG (HFMG94VAA_2387): ATP synthase F1 gamma chain [K02115]

Name of this pathway: Metabolic pathways - Mycoplasmoides gallisepticum VA94_7994-1-7P
KEGG pathway mgv01100

Modules complete in this genome
- Glycolysis, core module involving three-carbon compounds (M00002)
- PRPP biosynthesis, ribose-5P => PRPP (M00005)
- F-type ATPase, prokaryotes and chloroplasts (M00157)
- Phosphate acetyltransferase-acetate kinase pathway, acetyl-CoA => acetate (M00579)
- Pyruvate oxidation, pyruvate => acetyl-CoA (M00307)
